Lactobacillus sp. UMNPBX12 (Tjmoutinho/Lactobacillus): Ubiquinone and other terpenoid-quinone biosynthesis
Organism: Lactobacillus sp. UMNPBX12
7 reactions and 1 gene.
The model file names no subsystems; reactions are grouped by the subsystem or pathway that their identifiers have in BiGG, VMH, KEGG or MetaCyc, so a group may be only a fragment of its pathway.

reaction | equation | compartment | EC | gene rule | PMID
rxn00527_c: L-Tyrosine:2-oxoglutarate aminotransferase | 2-Oxoglutarate + L-Tyrosine ⇌ L-Glutamate + p-hydroxyphenylpyruvate | cytosol | 2.6.1.1, 2.6.1.5, 2.6.1.57 | 2042035_._3_._peg_._1060 | -
rxn03395_c: S-adenosyl-L-methionine:3-(all-trans-octaprenyl)benzene-1,2-diol 2-O-methyltransferase | S-Adenosyl-L-methionine + 2-Octaprenyl-6-hydroxyphenol → S-Adenosyl-homocysteine + H+ + 2-Octaprenyl-6-methoxyphenol | cytosol | 2.1.1.222 | - | -
rxn03893_c: all-trans-octaprenyl-diphosphate:4-hydroxybenzoate 3-octaprenyltransferase | 4-Hydroxybenzoate + Farnesylfarnesylgeraniol → PPi + H+ + 3-Octaprenyl-4-hydroxybenzoate | cytosol | 2.5.1.-, 2.5.1.39 | - | -
rxn03393_c: 3-octaprenyl-4-hydroxybenzoate carboxy-lyase | H+ + 3-Octaprenyl-4-hydroxybenzoate → CO2 + 2-Octaprenylphenol | cytosol | 4.1.1.- | - | -
rxn03397_c | S-Adenosyl-L-methionine + 2-Octaprenyl-6-methoxy-1,4-benzoquinone → S-Adenosyl-homocysteine + H+ + 2-Octaprenyl-3-methyl-6-methoxy-1,4-benzoquinone | cytosol | 2.1.1.201 | - | -
rxn04139_c: 2-Octaprenyl-3-methyl-6-methoxy-1,4-benzoquinone ,NADPH2:oxygen oxidoreductase | NADPH + O2 + H+ + 2-Octaprenyl-3-methyl-6-methoxy-1,4-benzoquinone → H2O + NADP + 2-Octaprenyl-3-methyl-5-hydroxy-6-methoxy-1,4-benzoquinone | cytosol | 1.14.13.- | - | -
rxn11946_c: 3-demethylubiquinone-9 3-o-methyltransferase | S-Adenosyl-L-methionine + 2-Octaprenyl-3-methyl-5-hydroxy-6-methoxy-1,4-benzoquinone → S-Adenosyl-homocysteine + H+ + Ubiquinone-8 | cytosol | 2.1.1.64 | - | -